Cardiolipin Biosynthesis CL(10:0/14:1(9Z)/14:1(9Z)/22:1(9Z)) (PW004527)

Organism: Saccharomyces cerevisiae S288C
Source: YMDB

Reactions of these enzymes among the pathway's metabolites:
1. PA(10:0/14:1(9Z)) + Hydrogen Ion + Cytidine triphosphate => Pyrophosphate + CDP-DG(10:0/14:1(9Z)); enzyme: Phosphatidate cytidylyltransferase (CDS1), Phosphatidate cytidylyltransferase, mitochondrial (TAM41)
2. CDP-DG(10:0/14:1(9Z)) + Glycerol 3-phosphate => PGP(16:0/16:0) + Hydrogen Ion + Cytidine monophosphate; enzyme: CDP-diacylglycerol--glycerol-3-phosphate 3-phosphatidyltransferase (PGS1)
3. PGP(16:0/16:0) + water => phosphate + PG(16:0/16:0); enzyme: Phosphatidylglycerophosphatase GEP4, mitochondrial (GEP4)
4. PG(16:0/16:0) + CDP-DG(14:1(9Z)/22:1(9Z)) => Cytidine monophosphate + Hydrogen Ion + CL(10:0/14:1(9Z)/14:1(9Z)/22:1(9Z)); enzyme: Cardiolipin synthase (CRD1)
5. CL(10:0/14:1(9Z)/14:1(9Z)/22:1(9Z)) => 1-MLCL(0:0/16:0/16:0/16:0); enzyme: Cld1p (N1P9W4)
6. 2-MLCL(16:0/16:0/16:0/0:0) => CL(10:0/14:1(9Z)/14:1(9Z)/22:1(9Z)); enzyme: Taz1p (N1NWI7)

Proteins:
Probable 1-acyl-sn-glycerol-3-phosphate acyltransferase (SLC1, YDL052C, P33333); Glycerol-3-phosphate O-acyltransferase 1 (GPT1, YBL011W, P32784); Glycerol-3-phosphate O-acyltransferase 2 (GPT2, YKR067W, P36148); Lysophospholipid acyltransferase (ALE1, YOR175C, Q08548); CDP-diacylglycerol--glycerol-3-phosphate 3-phosphatidyltransferase (PGS1, YCL004W, P25578); Phosphatidate cytidylyltransferase (CDS1, YBR029C, P38221); Cardiolipin synthase (CRD1, YDL142C, Q07560); Lipase 5 (TGL5, YOR081C, Q12043); Lipase 4 (TGL4, YKR089C, P36165); Phosphatidylglycerophosphatase GEP4, mitochondrial (GEP4, YHR100C, P38812); Taz1p (N1NWI7); Cld1p (N1P9W4); Mitochondrial distribution and morphology protein 35 (MDM35, YKL053C-A, O60200); Mitochondrial distribution and morphology protein 10 (MDM10, YAL010C, P18409); Maintenance of mitochondrial morphology protein 1 (MMM1, YLL006W, P41800); Mitochondrial distribution and morphology protein 34 (MDM34, YGL219C, P53083); Phosphatidate cytidylyltransferase, mitochondrial (TAM41, YGR046W, P53230); Protein UPS1, mitochondrial (UPS1, YLR193C, Q05776); Lysophosphatidic acid:oleoyl-CoA acyltransferase 1 (LOA1, YPR139C, Q06508); Mitochondrial distribution and morphology protein 12 (MDM12, YOL009C, Q92328)

Metabolites:
Coenzyme A; Glycerol 3-phosphate; Pyrophosphate; LPA(16:0/0:0); Cytidine triphosphate; Palmityl-CoA; Dihydroxyacetone phosphate; Cytidine monophosphate; NADPH; NADP; hexadec-2-enoyl-CoA; palmitoyl-CoA; hydron; water; phosphate; PA(16:0/16:1(9Z)); CL(10:0/14:1(9Z)/14:1(9Z)/22:1(9Z)); 1-MLCL(0:0/16:0/16:0/16:0); 2-MLCL(16:0/16:0/16:0/0:0); CDP-DG(10:0/14:1(9Z)); CDP-DG(14:1(9Z)/22:1(9Z)); PA(10:0/14:1(9Z)); PGP(16:0/16:0); PG(16:0/16:0); Glycerone phosphate